Lactobacillus pentosus strain FL0421 (Tjmoutinho/Lactobacillus): Lysine biosynthesis
Organism: Lactiplantibacillus pentosus
7 reactions and 4 genes.
The model file names no subsystems; reactions are grouped by the subsystem or pathway that their identifiers have in BiGG, VMH, KEGG or MetaCyc, so a group may be only a fragment of its pathway.

1. N6-Acetyl-LL-2,6-diaminoheptanedioate amidohydrolase, EC 3.5.1.47
   H2O + N-acetyl-LL-2,6-diaminopimelate ⇌ Acetate + LL-2,6-Diaminopimelate  (cytosol)
   Genes: 1589_._8_._peg_._2389

2. LL-2,6-Diaminoheptanedioate 2-epimerase, EC 5.1.1.7
   LL-2,6-Diaminopimelate ⇌ meso-2,6-Diaminopimelate  (cytosol)
   Genes: 1589_._8_._peg_._1125

3. meso-2,6-diaminoheptanedioate carboxy-lyase (L-lysine-forming), EC 4.1.1.20
   H+ + meso-2,6-Diaminopimelate ⇌ CO2 + L-Lysine  (cytosol)
   Genes: 1589_._8_._peg_._1537

4. UDP-N-acetylmuramoyl-L-alanyl-D-glutamate:(L)-meso-2,6-diaminoheptanedioate gamma-ligase (ADP-forming), EC 6.3.2.13
   ATP + meso-2,6-Diaminopimelate + UDP-N-acetylmuramoyl-L-alanyl-D-glutamate → ADP + Phosphate + H+ + UDP-N-acetylmuramoyl-L-alanyl-D-gamma-glutamyl-meso-2-6-diaminopimelate  (cytosol)

5. UDP-N-acetylmuramoyl-L-alanyl-D-glutamyl-meso-2,6-diaminoheptanedioate:D-alanyl-D-alanine ligase(ADP-forming), EC 6.3.2.10, 6.3.2.15
   ATP + Ala-Ala + UDP-N-acetylmuramoyl-L-alanyl-D-gamma-glutamyl-meso-2-6-diaminopimelate → ADP + Phosphate + H+ + UDP-N-acetylmuramoyl-L-alanyl-D-glutamyl-6-carboxy-L-lysyl-D-alanyl- D-alanine  (cytosol)

6. rxn03012, EC 3.5.99.-
   L-2-Amino-6-oxopimelate → H2O + H+ + tetrahydrodipicolinate  (cytosol)

7. Acetyl-CoA:L-2,3,4,5-tetrahydrodipicolinate N2-acetyltransferase, EC 2.3.1.89
   H2O + Acetyl-CoA + tetrahydrodipicolinate ⇌ CoA + L-2-Acetamido-6-oxopimelate  (cytosol)
   Genes: 1589_._8_._peg_._2390